Transport, Outer Membrane in Cronobacter sakazakii ATCC 29544
Subsystem of EMBL GEMs Cronobacter sakazakii ATCC 29544, a genome-scale metabolic model of Cronobacter sakazakii ATCC 29544. It holds 41 reactions and 28 genes.
The model file names no subsystems; reactions are grouped by the subsystem or pathway that their identifiers have in BiGG, VMH, KEGG or MetaCyc, so a group may be only a fragment of its pathway.

1. 1,4-alpha-D-glucan transport via diffusion (extracellular to periplasm) irreversible, EC 2.4.1.161
   1,4-alpha-D-glucan [extracellular space] → 1,4-alpha-D-glucan [periplasm]
   Genes: CsakCS931_RS18280 or CsakCS931_RS13365

2. 3,4DHBZt2
   3,4-Dihydroxybenzoate [extracellular space] ⇌ 3,4-Dihydroxybenzoate [periplasm]

3. 4-Hydroxybenzoate transport (extracellular)
   4-Hydroxybenzoate [extracellular space] ⇌ 4-Hydroxybenzoate [periplasm]
   Genes: CsakCS931_RS16960 or WP_007891863.1

4. N-acetylneuraminate transport via diffusion (extracellular to periplasm)
   N-Acetylneuraminate [extracellular space] ⇌ N-Acetylneuraminate [periplasm]
   Genes: CsakCS931_RS02425 or ompF

5. Adenosine transport via diffusion (extracellular to periplasm)
   Adenosine [extracellular space] ⇌ Adenosine [periplasm]
   Genes: CsakCS931_RS11285

6. Arsenate transporter (extracellular to periplasm)
   Arsenate [extracellular space] ⇌ Arsenate [periplasm]
   Genes: CsakCS931_RS16960 or WP_007891863.1

7. Butanol transport via diffusion (extracellular to periplasm)
   Butanol [extracellular space] ⇌ Butanol [periplasm]
   Genes: CsakCS931_RS16960 or WP_007891863.1

8. Chloramphenicol transport via TolC system
   Chloramphenicol [periplasm] + H+ [periplasm] → H+ [cytosol] + Chloramphenicol [extracellular space]
   Genes: (acrB and acrA and tolC) or (acrA and tolC and WP_007902982.1) or (acrA and tolC and WP_029039419.1)

9. Deoxyadenosine transport via diffusion (extracellular to periplasm)
   Deoxyadenosine [extracellular space] ⇌ Deoxyadenosine [periplasm]
   Genes: CsakCS931_RS11285

10. Deoxycytidine transport via diffusion (extracellular to periplasm)
   Deoxycytidine [extracellular space] ⇌ Deoxycytidine [periplasm]
   Genes: CsakCS931_RS11285

11. Fatty acid (dodecanoate) transport via facilitated irreversible diffusion (extracellular to periplasm)
   Dodecanoate (n-C12:0) [extracellular space] → Dodecanoate (n-C12:0) [periplasm]
   Genes: fadL

12. Doxorubicin transport via TolC system
   Doxorubicin [periplasm] + H+ [periplasm] → H+ [cytosol] + Doxorubicin [extracellular space]
   Genes: (acrB and acrA and tolC) or (acrA and tolC and WP_007902982.1) or (acrA and tolC and WP_029039419.1)

13. Deoxyuridine transport via diffusion (extracellular to periplasm)
   Deoxyuridine [extracellular space] ⇌ Deoxyuridine [periplasm]
   Genes: CsakCS931_RS11285

14. Ferric-dicitrate transport via ton system (extracellular)
   Fe(III)dicitrate [extracellular space] + H+ [periplasm] → H+ [cytosol] + Fe(III)dicitrate [periplasm]
   Genes: exbD and exbB and WP_007898891.1 and tonB

15. Fe-enterobactin transport via ton system (extracellular)
   Fe-enterobactin [extracellular space] + H+ [periplasm] → H+ [cytosol] + Fe-enterobactin [periplasm]
   Genes: exbD and exbB and tonB and CsakCS931_RS10505

16. Ferroxamine transport via ton system (extracellular)
   Ferroxamine [extracellular space] + H+ [periplasm] → H+ [cytosol] + Ferroxamine [periplasm]
   Genes: exbD and exbB and tonB and CsakCS931_RS04580

17. Fusidic acid transport via TolC system
   Fusidic acid [periplasm] + H+ [periplasm] → H+ [cytosol] + Fusidic acid [extracellular space]
   Genes: (acrB and acrA and tolC) or (acrA and tolC and WP_007902982.1) or (acrA and tolC and WP_029039419.1)

18. Guanine transport via diffusion (extracellular to periplasm)
   Guanine [extracellular space] ⇌ Guanine [periplasm]
   Genes: CsakCS931_RS16960 or WP_007891863.1 or CsakCS931_RS11285

19. Hexadecanoate transport via facilitated irreversible diffusion (extracellular to periplasm)
   Hexadecanoate (n-C16:0) [extracellular space] → Hexadecanoate (n-C16:0) [periplasm]
   Genes: fadL

20. Hexadecenoate transport via facilitated irreversible diffusion (extracellular to periplasm)
   Hexadecenoate (n-C16:1) [extracellular space] → Hexadecenoate (n-C16:1) [periplasm]
   Genes: fadL

21. 4-hydroxyphenylacetate transport via diffusion (extracellular to periplasm)
   4-Hydroxyphenylacetate [extracellular space] ⇌ 4-Hydroxyphenylacetate [periplasm]
   Genes: ompC or CsakCS931_RS02425 or ompF or WP_007891783.1 or mak or WP_029039560.1

22. Inosine transport via diffusion (extracellular to periplasm)
   Inosine [extracellular space] ⇌ Inosine [periplasm]
   Genes: CsakCS931_RS11285

23. Maltohexaose transport via diffusion (extracellular to periplasm) irreversible
   Maltohexaose [extracellular space] → Maltohexaose [periplasm]
   Genes: CsakCS931_RS18280 or CsakCS931_RS13365

24. MaltopentaoseMaltotriose transport via diffusion (extracellular to periplasm) irreversible
   Maltopentaose [extracellular space] → Maltopentaose [periplasm]
   Genes: CsakCS931_RS18280 or CsakCS931_RS13365

25. MaltoseMaltotriose transport via diffusion (extracellular to periplasm) irreversible
   Maltose [extracellular space] → Maltose [periplasm]
   Genes: CsakCS931_RS18280 or CsakCS931_RS13365

26. Maltotriose transport via diffusion (extracellular to periplasm) irreversible
   Maltotriose [extracellular space] → Maltotriose [periplasm]
   Genes: CsakCS931_RS18280 or CsakCS931_RS13365

27. MaltotetraoseMaltotriose transport via diffusion (extracellular to periplasm) irreversible
   Maltotetraose [extracellular space] → Maltotetraose [periplasm]
   Genes: CsakCS931_RS18280 or CsakCS931_RS13365

28. Minocycline transport via TolC system
   H+ [periplasm] + Minocycline [periplasm] → H+ [cytosol] + Minocycline [extracellular space]
   Genes: (acrB and acrA and tolC) or (acrA and tolC and WP_007902982.1) or (acrA and tolC and WP_029039419.1)

29. Octadecanoate transport via facilitated irreversible diffusion (extracellular to periplasm)
   Octadecanoate (n-C18:0) [extracellular space] → Octadecanoate (n-C18:0) [periplasm]
   Genes: fadL

30. Octadecenoate (n-C18:1) transport via facilitated irreversible diffusion (extracellular to periplasm)
   Octadecenoate (n-C18:1) [extracellular space] → Octadecenoate (n-C18:1) [periplasm]
   Genes: fadL

31. Oxalate:Formate antiporter (extracellular to periplasm)
   Oxalate [extracellular space] ⇌ Oxalate [periplasm]
   Genes: CsakCS931_RS16960 or WP_007891863.1

32. Salmochelin S4 Fe III transport via ton system extracellular
   H+ [periplasm] + Salmochelin-S4-Fe-III [extracellular space] → H+ [cytosol] + Salmochelin-S4-Fe-III [periplasm]
   Genes: (exbD and exbB and WP_007887699.1 and tonB) or (exbD and exbB and tonB and CsakCS931_RS04950) or (exbD and exbB and tonB and CsakCS931_RS10505) or (yfcF and kup and CsakCS931_RS10505 and rbsD)

33. Toluene  outer membrane porin transport
   Toluene [extracellular space] ⇌ Toluene [periplasm]
   Genes: CsakCS931_RS16960 or WP_007891863.1

34. Tetradecanoate transport via facilitated irreversible diffusion (extracellular to periplasm)
   Tetradecanoate (n-C14:0) [extracellular space] → Tetradecanoate (n-C14:0) [periplasm]
   Genes: fadL

35. Tetradecenoate transport via facilitated irreversible diffusion (extracellular to periplasm)
   Tetradecenoate (n-C14:1) [extracellular space] → Tetradecenoate (n-C14:1) [periplasm]
   Genes: fadL

36. Tetracycline transport via TolC system
   H+ [periplasm] + Tetracycline [periplasm] → H+ [cytosol] + Tetracycline [extracellular space]
   Genes: (acrB and acrA and tolC) or (acrA and tolC and WP_007902982.1) or (acrA and tolC and WP_029039419.1)

37. Uridine transport via diffusion (extracellular to periplasm)
   Uridine [extracellular space] ⇌ Uridine [periplasm]
   Genes: CsakCS931_RS11285

38. Novobiocin transport via diffusion (extracellular to periplasm)
   Novobiocin [extracellular space] ⇌ Novobiocin [periplasm]
   Genes: none (spontaneous)

39. Novobiocin transport via TolC system
   H+ [periplasm] + Novobiocin [periplasm] → H+ [cytosol] + Novobiocin [extracellular space]
   Genes: (acrB and acrA and tolC) or (acrA and tolC and WP_007902982.1) or (acrA and tolC and WP_029039419.1)

40. Rifampin transport via diffusion (extracellular to periplasm)
   Rifampin [extracellular space] ⇌ Rifampin [periplasm]
   Genes: none (spontaneous)

41. Rifampin transport via TolC system
   H+ [periplasm] + Rifampin [periplasm] → H+ [cytosol] + Rifampin [extracellular space]
   Genes: (acrB and acrA and tolC) or (acrA and tolC and WP_007902982.1) or (acrA and tolC and WP_029039419.1)